iBsu1147 (felipeg210303/GEMcompare): TETRAHYDROBIOPTERIN METABOLISM
Organism: Bacillus subtilis subsp. subtilis str. 168
3 reactions and 2 genes.
The model file names no subsystems; reactions are grouped by the subsystem or pathway that their identifiers have in BiGG, VMH, KEGG or MetaCyc, so a group may be only a fragment of its pathway.

reaction | equation | compartment | EC | gene rule | PMID
GTP cyclohydrolase I (EC 3.5.4.16) type 1;GTP cyclohydrolase I (EC 3.5.4.16) type 2(BSU03340) | GTP + H2O => Formamidopyrimidine nucleoside triphosphate | cytosol | 3.5.4.16 | folEA [BSU22780] or folEB [BSU03340] | -
GTP cyclohydrolase I (EC 3.5.4.16) type 1;GTP cyclohydrolase I (EC 3.5.4.16) type 2(BSU03340) | 2,5-Diaminopyrimidine nucleoside triphosphate => 2,5-Diamino-6-(5'-triphosphoryl-3',4'-trihydroxy-2'-oxopentyl)-amino-4-oxopyrimidine | cytosol | 3.5.4.16 | folEA [BSU22780] or folEB [BSU03340] | -
GTP cyclohydrolase I (EC 3.5.4.16) type 1;GTP cyclohydrolase I (EC 3.5.4.16) type 2(BSU03340) | 2,5-Diamino-6-(5'-triphosphoryl-3',4'-trihydroxy-2'-oxopentyl)-amino-4-oxopyrimidine => 2-Amino-4-hydroxy-6-(erythro-1,2,3-trihydroxypropyl)dihydropteridine triphosphate + H2O | cytosol | 3.5.4.16 | folEA [BSU22780] or folEB [BSU03340] | -

Genes: folEA, folEB